Homologous recombination - Brachyspira hyodysenteriae JR80
KEGG pathway bhyj03440
Organism: Brachyspira hyodysenteriae JR80 (Prokaryotes > Bacteria > Spirochaetota > Brachyspira)
Projected from a reference pathway through KEGG orthologs, so not all of it need apply to this organism.
Only part of this genome's gene assignments is listed here.
Class: Genetic Information Processing > Replication and repair

Homologous recombination (HR) is essential for the accurate repair of DNA double-strand breaks (DSBs), potentially lethal lesions. HR takes place in the late S-G2 phase of the cell cycle and involves the generation of a single-stranded region of DNA, followed by strand invasion, formation of a Holliday junction, DNA synthesis using the intact strand as a template, branch migration and resolution. It is investigated that RecA/Rad51 family proteins play a central role. The breast cancer susceptibility protein Brca2 and the RecQ helicase BLM (Bloom syndrome mutated) are tumor suppressors that maintain genome integrity, at least in part, through HR.

Genes
pnp (JR80WH_000855): polyribonucleotide nucleotidyltransferase [K00962; EC 2.7.7.8]
ruvC (JR80WH_001297): crossover junction endodeoxyribonuclease RuvC [K01159; EC 3.1.21.10]
JR80WH_002688: DnaB-like helicase C-terminal domain-containing protein [K02314; EC 5.6.2.3]
dnaG (JR80WH_000752): DNA primase [K02316; EC 2.7.7.101]
polA (JR80WH_002387): DNA polymerase I [K02335; EC 2.7.7.7]
dnaE (JR80WH_000365): DNA polymerase III subunit alpha [K02337; EC 2.7.7.7]
dnaN (JR80WH_001023): DNA polymerase III subunit beta [K02338; EC 2.7.7.7]
dnaX (JR80WH_001737): DNA polymerase III subunit gamma/tau [K02343; EC 2.7.7.7]
ruvB (JR80WH_001490): holliday junction DNA helicase RuvB [K03551; EC 5.6.2.4]
recA (JR80WH_000867): recombination protein RecA [K03553]
recO (JR80WH_000140): DNA repair protein RecO (recombination protein O) [K03584]
recN (JR80WH_000561): DNA repair protein RecN (Recombination protein N) [K03631]
JR80WH_002093: ATP-dependent DNA helicase RecG [K03655; EC 5.6.2.4]
priA (JR80WH_001995): primosomal protein N' (replication factor Y) (superfamily II helicase) [K04066; EC 5.6.2.4]
recJ (JR80WH_001367): single-stranded-DNA-specific exonuclease [K07462; EC 3.1.-.-]
